HS_578T (SysBioChalmers/EnzymeConstrained_humanModels): Fatty acid activation (endoplasmic reticular)
Organism: Homo sapiens
55 reactions and 4 genes.

- AMP + lauroyl-CoA + PPi <=> ATP + CoA + lauric acid in the endoplasmic reticulum. Long-Chain-Fatty-Acid Coenzyme A Ligase (EC 6.2.1.3), encoded by ACSL4 or ACSL3 or ACSL1.
- AMP + PPi + tridecanoyl-CoA <=> ATP + CoA + tridecylic acid in the endoplasmic reticulum. Long-Chain-Fatty-Acid Coenzyme A Ligase (EC 6.2.1.3), encoded by ACSL4 or ACSL3 or ACSL1.
- AMP + myristoyl-CoA + PPi <=> ATP + CoA + myristic acid in the endoplasmic reticulum. Long-Chain-Fatty-Acid Coenzyme A Ligase (EC 6.2.1.3), encoded by ACSL4 or ACSL3 or ACSL1.
- 5-tetradecenoyl-CoA + AMP + PPi <=> ATP + CoA + physeteric acid in the endoplasmic reticulum. Long-Chain-Fatty-Acid Coenzyme A Ligase (EC 6.2.1.3), encoded by ACSL4 or ACSL3 or ACSL1.
- (9E)-tetradecenoic acid + ATP + CoA <=> (9E)-tetradecenoyl-CoA + AMP + PPi in the endoplasmic reticulum. Long-Chain-Fatty-Acid Coenzyme A Ligase (EC 6.2.1.3), encoded by ACSL4 or ACSL3 or ACSL1.
- (7Z)-tetradecenoic acid + ATP + CoA <=> (7Z)-tetradecenoyl-CoA + AMP + PPi in the endoplasmic reticulum. Long-Chain-Fatty-Acid Coenzyme A Ligase (EC 6.2.1.3), encoded by ACSL4 or ACSL3 or ACSL1.
- AMP + pentadecanoyl-CoA + PPi <=> ATP + CoA + pentadecylic acid in the endoplasmic reticulum. Long-Chain-Fatty-Acid Coenzyme A Ligase (EC 6.2.1.3), encoded by ACSL4 or ACSL3 or ACSL1.
- AMP + palmitoyl-CoA + PPi <=> ATP + CoA + palmitate in the endoplasmic reticulum. HMR_2949 (EC 6.2.1.3), encoded by ACSL4 or ACSL3 or ACSL1. PMID 8584017, 10548543, 17379924, 17681178.
- 7-hexadecenoyl-CoA + AMP + PPi <=> 7-palmitoleic acid + ATP + CoA in the endoplasmic reticulum. Long-Chain-Fatty-Acid Coenzyme A Ligase (EC 6.2.1.3), encoded by ACSL4 or ACSL3 or ACSL1.
- AMP + palmitoleoyl-CoA + PPi <=> ATP + CoA + palmitolate in the endoplasmic reticulum. HMR_2952 (EC 6.2.1.3), encoded by ACSL4 or ACSL3 or ACSL1. PMID 8584017, 9784915, 10479480.
- AMP + heptadecanoyl-CoA + PPi <=> ATP + CoA + margaric acid in the endoplasmic reticulum. Long-Chain-Fatty-Acid Coenzyme A Ligase (EC 6.2.1.3), encoded by ACSL4 or ACSL3 or ACSL1.
- (10Z)-heptadecenoic acid + ATP + CoA <=> (10Z)-heptadecenoyl-CoA + AMP + PPi in the endoplasmic reticulum. Long-Chain-Fatty-Acid Coenzyme A Ligase (EC 6.2.1.3), encoded by ACSL4 or ACSL3 or ACSL1.
- 9-heptadecenoyl-CoA + AMP + PPi <=> 9-heptadecylenic acid + ATP + CoA in the endoplasmic reticulum. Long-Chain-Fatty-Acid Coenzyme A Ligase (EC 6.2.1.3), encoded by ACSL4 or ACSL3 or ACSL1.
- AMP + PPi + stearoyl-CoA <=> ATP + CoA + stearate in the endoplasmic reticulum. Long-Chain-Fatty-Acid Coenzyme A Ligase (EC 6.2.1.3), encoded by ACSL4 or ACOT2 or ACSL3 or ACSL1. PMID 8584017.
- ATP + CoA + oleate => AMP + oleoyl-CoA + PPi in the endoplasmic reticulum. HMR_2959 (EC 6.2.1.3), encoded by ACSL4 or ACSL3 or ACSL1. PMID 8584017.
- (9E)-octadecenoyl-CoA + AMP + PPi <=> ATP + CoA + elaidate in the endoplasmic reticulum. Long-Chain-Fatty-Acid Coenzyme A Ligase (EC 6.2.1.3), encoded by ACSL4 or ACSL3 or ACSL1.
- (13Z)-octadecenoic acid + ATP + CoA <=> (13Z)-octadecenoyl-CoA + AMP + PPi in the endoplasmic reticulum. Long-Chain-Fatty-Acid Coenzyme A Ligase (EC 6.2.1.3), encoded by ACSL4 or ACSL3 or ACSL1.
- AMP + cis-vaccenoyl-CoA + PPi <=> ATP + cis-vaccenic acid + CoA in the endoplasmic reticulum. Long-Chain-Fatty-Acid Coenzyme A Ligase (EC 6.2.1.3), encoded by ACSL4 or ACSL3 or ACSL1.
- (6Z,9Z)-octadecadienoic acid + ATP + CoA <=> (6Z,9Z)-octadecadienoyl-CoA + AMP + PPi in the endoplasmic reticulum. Long-Chain-Fatty-Acid Coenzyme A Ligase (EC 6.2.1.3), encoded by ACSL4 or ACSL3 or ACSL1.
- AMP + nonadecanoyl-CoA + PPi <=> ATP + CoA + nonadecylic acid in the endoplasmic reticulum. Long-Chain-Fatty-Acid Coenzyme A Ligase (EC 6.2.1.3), encoded by ACSL4 or ACSL3 or ACSL1.
- AMP + eicosanoyl-CoA + PPi <=> ATP + CoA + eicosanoate in the endoplasmic reticulum. Long-Chain-Fatty-Acid Coenzyme A Ligase (EC 6.2.1.3), encoded by ACSL4 or ACSL3 or ACSL1.
- (11Z)-eicosenoyl-CoA + AMP + PPi <=> ATP + cis-gondoic acid + CoA in the endoplasmic reticulum. Long-Chain-Fatty-Acid Coenzyme A Ligase (EC 6.2.1.3), encoded by ACSL4 or ACSL3 or ACSL1.
- (13Z)-eicosenoic acid + ATP + CoA <=> (13Z)-eicosenoyl-CoA + AMP + PPi in the endoplasmic reticulum. Long-Chain-Fatty-Acid Coenzyme A Ligase (EC 6.2.1.3), encoded by ACSL4 or ACSL3 or ACSL1.
- 9-eicosenoic acid + ATP + CoA <=> 9-eicosenoyl-CoA + AMP + PPi in the endoplasmic reticulum. Long-Chain-Fatty-Acid Coenzyme A Ligase (EC 6.2.1.3), encoded by ACSL4 or ACSL3 or ACSL1.
- (8Z,11Z)-eicosadienoyl-CoA + AMP + PPi <=> 8,11-eicosadienoic acid + ATP + CoA in the endoplasmic reticulum. Long-Chain-Fatty-Acid Coenzyme A Ligase (EC 6.2.1.3), encoded by ACSL4 or ACSL3 or ACSL1.
- (5Z,8Z,11Z)-eicosatrienoyl-CoA + AMP + H+ + PPi <=> ATP + CoA + mead acid in the endoplasmic reticulum. Long-Chain-Fatty-Acid Coenzyme A Ligase (EC 6.2.1.3), encoded by ACSL4 or ACSL3 or ACSL1.
- AMP + heneicosanoyl-CoA + PPi <=> ATP + CoA + henicosanoic acid in the endoplasmic reticulum. Long-Chain-Fatty-Acid Coenzyme A Ligase (EC 6.2.1.3), encoded by ACSL4 or ACSL3 or ACSL1.
- AMP + docosanoyl-CoA + PPi <=> ATP + behenic acid + CoA in the endoplasmic reticulum. Long-Chain-Fatty-Acid Coenzyme A Ligase (EC 6.2.1.3), encoded by ACSL4 or ACSL3 or ACSL1.
- (13Z)-docosenoyl-CoA + AMP + PPi <=> ATP + cis-erucic acid + CoA in the endoplasmic reticulum. Long-Chain-Fatty-Acid Coenzyme A Ligase (EC 6.2.1.3), encoded by ACSL4 or ACSL3 or ACSL1.
- (11Z)-docosenoyl-CoA + AMP + PPi <=> ATP + cis-cetoleic acid + CoA in the endoplasmic reticulum. Long-Chain-Fatty-Acid Coenzyme A Ligase (EC 6.2.1.3), encoded by ACSL4 or ACSL3 or ACSL1.
- AMP + PPi + tricosanoyl-CoA <=> ATP + CoA + tricosanoic acid in the endoplasmic reticulum. Long-Chain-Fatty-Acid Coenzyme A Ligase (EC 6.2.1.3), encoded by ACSL4 or ACSL3 or ACSL1.
- AMP + PPi + tetracosanoyl-CoA <=> ATP + CoA + lignocerate in the endoplasmic reticulum. Long-Chain-Fatty-Acid Coenzyme A Ligase (EC 6.2.1.3), encoded by ACSL4 or ACSL3 or ACSL1.
- (15Z)-tetracosenoyl-CoA + AMP + PPi <=> ATP + CoA + nervonic acid in the endoplasmic reticulum. Long-Chain-Fatty-Acid Coenzyme A Ligase (EC 6.2.1.3), encoded by ACSL4 or ACSL3 or ACSL1.
- AMP + hexacosanoyl-CoA + PPi <=> ATP + cerotic acid + CoA in the endoplasmic reticulum. Long-Chain-Fatty-Acid Coenzyme A Ligase (EC 6.2.1.3), encoded by ACSL4 or ACSL3 or ACSL1.
- AMP + hexacosenoyl-CoA + PPi <=> ATP + CoA + ximenic acid in the endoplasmic reticulum. Long-Chain-Fatty-Acid Coenzyme A Ligase (EC 6.2.1.3), encoded by ACSL4 or ACSL3 or ACSL1.
- AMP + linolenoyl-CoA + PPi <=> ATP + CoA + linolenate in the endoplasmic reticulum. HMR_2981 (EC 6.2.1.3), encoded by ACSL4 or ACSL3 or ACSL1.
- (6Z,9Z,12Z,15Z)-octadecatetraenoyl-CoA + AMP + PPi <=> ATP + CoA + stearidonic acid in the endoplasmic reticulum. Long-Chain-Fatty-Acid Coenzyme A Ligase (EC 6.2.1.3), encoded by ACSL4 or ACSL3 or ACSL1.
- (8Z,11Z,14Z,17Z)-eicosatetraenoyl-CoA + AMP + PPi <=> ATP + CoA + omega-3-arachidonic acid in the endoplasmic reticulum. Long-Chain-Fatty-Acid Coenzyme A Ligase (EC 6.2.1.3), encoded by ACSL4 or ACSL3 or ACSL1.
- (5Z,8Z,11Z,14Z,17Z)-eicosapentaenoyl-CoA + AMP + PPi <=> ATP + CoA + EPA in the endoplasmic reticulum. HMR_2984 (EC 6.2.1.3), encoded by ACSL4 or ACSL3 or ACSL1. PMID 10479480, 9784915.
- (7Z,10Z,13Z,16Z,19Z)-docosapentaenoyl-CoA + AMP + PPi <=> ATP + CoA + DPA in the endoplasmic reticulum. Long-Chain-Fatty-Acid Coenzyme A Ligase (EC 6.2.1.3), encoded by ACSL4 or ACSL3 or ACSL1.
- (9Z,12Z,15Z,18Z,21Z)-TPA + ATP + CoA <=> (9Z,12Z,15Z,18Z,21Z)-tetracosapentaenoyl-CoA + AMP + PPi in the endoplasmic reticulum. Long-Chain-Fatty-Acid Coenzyme A Ligase (EC 6.2.1.3), encoded by ACSL4 or ACSL3 or ACSL1.
- (6Z,9Z,12Z,15Z,18Z,21Z)-THA + ATP + CoA <=> (6Z,9Z,12Z,15Z,18Z,21Z)-tetracosahexaenoyl-CoA + AMP + PPi in the endoplasmic reticulum. HMR_2987 (EC 6.2.1.3), encoded by ACSL4 or ACSL3 or ACSL1. PMID 9784915.
- (4Z,7Z,10Z,13Z,16Z,19Z)-docosahexaenoyl-CoA + AMP + PPi <=> ATP + CoA + DHA in the endoplasmic reticulum. Long-Chain-Fatty-Acid Coenzyme A Ligase (EC 6.2.1.3), encoded by ACSL4 or ACSL3 or ACSL1.
- (11Z,14Z,17Z)-eicosatrienoic acid + ATP + CoA <=> (11Z,14Z,17Z)-eicosatrienoyl-CoA + AMP + PPi in the endoplasmic reticulum. Long-Chain-Fatty-Acid Coenzyme A Ligase (EC 6.2.1.3), encoded by ACSL4 or ACSL3 or ACSL1.
- 13,16,19-docosatrienoic acid + ATP + CoA <=> 13,16,19-docosatrienoyl-CoA + AMP + PPi in the endoplasmic reticulum. Long-Chain-Fatty-Acid Coenzyme A Ligase (EC 6.2.1.3), encoded by ACSL4 or ACSL3 or ACSL1.
- AMP + linoleoyl-CoA + PPi <=> ATP + CoA + linoleate in the endoplasmic reticulum. HMR_2991 (EC 6.2.1.3), encoded by ACSL4 or ACSL3 or ACSL1. PMID 8584017.
- AMP + gamma-linolenoyl-CoA + PPi <=> ATP + CoA + gamma-linolenate in the endoplasmic reticulum. HMR_2992 (EC 6.2.1.3), encoded by ACSL4 or ACSL3 or ACSL1. PMID 8584017.
- AMP + dihomo-gamma-linolenoyl-CoA + PPi <=> ATP + CoA + dihomo-gamma-linolenate in the endoplasmic reticulum. Long-Chain-Fatty-Acid Coenzyme A Ligase (EC 6.2.1.3), encoded by ACSL4 or ACSL3 or ACSL1.
- AMP + arachidonyl-CoA + PPi <=> arachidonate + ATP + CoA in the endoplasmic reticulum. HMR_2996 (EC 6.2.1.3), encoded by ACSL4 or ACSL3 or ACSL1. PMID 8584017, 12525535, 11889465.
- (7Z,10Z,13Z,16Z)-docosatetraenoyl-CoA + AMP + PPi <=> adrenic acid + ATP + CoA in the endoplasmic reticulum. Long-Chain-Fatty-Acid Coenzyme A Ligase (EC 6.2.1.3), encoded by ACSL4 or ACSL3 or ACSL1.
- (9Z,12Z,15Z,18Z)-TTA + ATP + CoA <=> (9Z,12Z,15Z,18Z)-tetracosatetraenoyl-CoA + AMP + PPi in the endoplasmic reticulum. Long-Chain-Fatty-Acid Coenzyme A Ligase (EC 6.2.1.3), encoded by ACSL4 or ACSL3 or ACSL1.
- (6Z,9Z,12Z,15Z,18Z)-TPA + ATP + CoA <=> (6Z,9Z,12Z,15Z,18Z)-tetracosapentaenoyl-CoA + AMP + PPi in the endoplasmic reticulum. HMR_3000 (EC 6.2.1.3), encoded by ACSL4 or ACSL3 or ACSL1. PMID 10479480, 9784915.
- (4Z,7Z,10Z,13Z,16Z)-DPA + ATP + CoA <=> (4Z,7Z,10Z,13Z,16Z)-docosapentaenoyl-CoA + AMP + PPi in the endoplasmic reticulum. Long-Chain-Fatty-Acid Coenzyme A Ligase (EC 6.2.1.3), encoded by ACSL4 or ACSL3 or ACSL1.
- (11Z,14Z)-eicosadienoic acid + ATP + CoA <=> (11Z,14Z)-eicosadienoyl-CoA + AMP + PPi in the endoplasmic reticulum. Long-Chain-Fatty-Acid Coenzyme A Ligase (EC 6.2.1.3), encoded by ACSL4 or ACSL3 or ACSL1.
- (13Z,16Z)-docosadienoic acid + ATP + CoA <=> (13Z,16Z)-docosadienoyl-CoA + AMP + PPi in the endoplasmic reticulum. Long-Chain-Fatty-Acid Coenzyme A Ligase (EC 6.2.1.3), encoded by ACSL4 or ACSL3 or ACSL1.